Arginine and proline metabolism - Marinomonas sp. RS-M-Aa-14
KEGG pathway mrsm00330
Organism: Marinomonas sp. RS-M-Aa-14 (Prokaryotes > Bacteria > other Gammaproteobacteria > Marinomonas)
Projected from a reference pathway through KEGG orthologs, so not all of it need apply to this organism.
Only part of this genome's gene assignments is listed here.
Class: Metabolism > Amino acid metabolism

[Proline degradation, proline => glutamate (module M00970, complete in this genome)]
Step 1: L-Proline => (S)-1-Pyrroline-5-carboxylate. L-Proline + Quinone <=> (S)-1-Pyrroline-5-carboxylate + Hydroquinone (R01253, EC 1.5.5.2). Catalysed by RHH-type transcriptional regulator, proline utilization regulon repressor / proline dehydrogenase / delta 1-pyrroline-5-carboxylate dehydrogenase: putA (ACJ3XJ_15690).
Step 2: (S)-1-Pyrroline-5-carboxylate <=> L-Glutamate 5-semialdehyde. L-Glutamate 5-semialdehyde <=> (S)-1-Pyrroline-5-carboxylate + H2O (R03314). Non-enzymatic.
Step 3: L-Glutamate 5-semialdehyde => L-Glutamate. L-Glutamate 5-semialdehyde + NADP+ + H2O <=> L-Glutamate + NADPH + H+ (R13148, EC 1.2.1.88). Catalysed by RHH-type transcriptional regulator, proline utilization regulon repressor / proline dehydrogenase / delta 1-pyrroline-5-carboxylate dehydrogenase: putA.

[Further reactions]
- L-Arginine => N2-Succinyl-L-arginine. Succinyl-CoA + L-Arginine <=> CoA + N2-Succinyl-L-arginine (R00832, EC 2.3.1.109). Catalysed by arginine N-succinyltransferase: ACJ3XJ_18915.
- L-Glutamate 5-semialdehyde => L-Glutamate. L-Glutamate 5-semialdehyde + NAD+ + H2O <=> L-Glutamate + NADH + H+ (R00245, EC 1.2.1.88). Catalysed by RHH-type transcriptional regulator, proline utilization regulon repressor / proline dehydrogenase / delta 1-pyrroline-5-carboxylate dehydrogenase: putA.
- (S)-1-Pyrroline-5-carboxylate => L-Glutamate. (S)-1-Pyrroline-5-carboxylate + NAD+ + 2 H2O <=> L-Glutamate + NADH + H+ (R00707, EC 1.2.1.88). Catalysed by RHH-type transcriptional regulator, proline utilization regulon repressor / proline dehydrogenase / delta 1-pyrroline-5-carboxylate dehydrogenase: putA.
- L-4-Hydroxyglutamate semialdehyde => L-erythro-4-Hydroxyglutamate. L-erythro-4-Hydroxyglutamate + NADH + H+ <=> L-4-Hydroxyglutamate semialdehyde + NAD+ + H2O (R05051, EC 1.2.1.88). Catalysed by RHH-type transcriptional regulator, proline utilization regulon repressor / proline dehydrogenase / delta 1-pyrroline-5-carboxylate dehydrogenase: putA.
- L-1-Pyrroline-3-hydroxy-5-carboxylate => L-erythro-4-Hydroxyglutamate. L-1-Pyrroline-3-hydroxy-5-carboxylate + NAD+ + 2 H2O <=> L-erythro-4-Hydroxyglutamate + NADH + H+ (R04444, EC 1.2.1.88). Catalysed by RHH-type transcriptional regulator, proline utilization regulon repressor / proline dehydrogenase / delta 1-pyrroline-5-carboxylate dehydrogenase: putA.
- L-1-Pyrroline-3-hydroxy-5-carboxylate => L-erythro-4-Hydroxyglutamate. L-1-Pyrroline-3-hydroxy-5-carboxylate + NADP+ + 2 H2O <=> L-erythro-4-Hydroxyglutamate + NADPH + H+ (R04445, EC 1.2.1.88). Catalysed by RHH-type transcriptional regulator, proline utilization regulon repressor / proline dehydrogenase / delta 1-pyrroline-5-carboxylate dehydrogenase: putA.

[Modules complete in this genome]
- Proline degradation, proline => glutamate (M00970)
